# Pantothenate and CoA biosynthesis - Cupriavidus sp. USMAA2-4
KEGG pathway cuu00770
Organism: Cupriavidus sp. USMAA2-4 (Prokaryotes > Bacteria > Betaproteobacteria > Cupriavidus)
Derived from the reference map by orthology, which does not show that the pathway is active here.
Class: Metabolism > Metabolism of cofactors and vitamins

## Pantothenate biosynthesis, valine/L-aspartate => pantothenate (module M00119, complete in this genome)
1) L-Valine <=> 3-Methyl-2-oxobutanoic acid. L-Valine + 2-Oxoglutarate <=> 3-Methyl-2-oxobutanoic acid + L-Glutamate (R01214, EC 2.6.1.42). Catalysed by branched-chain amino acid aminotransferase: BKK79_30510.
2) 3-Methyl-2-oxobutanoic acid => 2-Dehydropantoate. 5,10-Methylenetetrahydrofolate + 3-Methyl-2-oxobutanoic acid + H2O <=> Tetrahydrofolate + 2-Dehydropantoate (R01226, EC 2.1.2.11). Catalysed by 3-methyl-2-oxobutanoate hydroxymethyltransferase: BKK79_14245.
3) 2-Dehydropantoate <=> (R)-Pantoate. (R)-Pantoate + NADP+ <=> 2-Dehydropantoate + NADPH + H+ (R02472, EC 1.1.1.169). Catalysed by 2-dehydropantoate 2-reductase: BKK79_00440, BKK79_11310, BKK79_32830.
4) New starting compound: L-Aspartate => beta-Alanine. L-Aspartate <=> beta-Alanine + CO2 (R00489, EC 4.1.1.11). Catalysed by aspartate 1-decarboxylase: BKK79_14010.
5) (R)-Pantoate + beta-Alanine => Pantothenate. ATP + (R)-Pantoate + beta-Alanine <=> AMP + Diphosphate + Pantothenate (R02473, EC 6.3.2.1). Catalysed by pantoate--beta-alanine ligase: BKK79_15130.

## Coenzyme A biosynthesis, pantothenate => CoA (module M00120, complete in this genome)
1) Pantothenate => D-4'-Phosphopantothenate. ATP + Pantothenate <=> ADP + D-4'-Phosphopantothenate (R03018, EC 2.7.1.33). Catalysed by type III pantothenate kinase: BKK79_09875.
2) D-4'-Phosphopantothenate => (R)-4'-Phosphopantothenoyl-L-cysteine. CTP + D-4'-Phosphopantothenate + L-Cysteine <=> CMP + Diphosphate + (R)-4'-Phosphopantothenoyl-L-cysteine (R04231, EC 6.3.2.5). Catalysed by phosphopantothenoylcysteine decarboxylase / phosphopantothenate---cysteine ligase: BKK79_14680.
3) (R)-4'-Phosphopantothenoyl-L-cysteine => Pantetheine 4'-phosphate. (R)-4'-Phosphopantothenoyl-L-cysteine <=> Pantetheine 4'-phosphate + CO2 (R03269, EC 4.1.1.36). Catalysed by phosphopantothenoylcysteine decarboxylase / phosphopantothenate---cysteine ligase: BKK79_14680.
4) Pantetheine 4'-phosphate <=> Dephospho-CoA. ATP + Pantetheine 4'-phosphate <=> Diphosphate + Dephospho-CoA (R03035, EC 2.7.7.3). Catalysed by pantetheine-phosphate adenylyltransferase: BKK79_08705.
5) Dephospho-CoA => CoA. ATP + Dephospho-CoA <=> ADP + CoA (R00130, EC 2.7.1.24). Catalysed by dephospho-CoA kinase: BKK79_13540.

## Further reactions
- 3-Aminopropanal => beta-Alanine. 3-Aminopropanal + NAD+ + H2O <=> beta-Alanine + NADH + H+ (R00904, EC 1.2.1.3). Catalysed by aldehyde dehydrogenase (NAD+): BKK79_02600, BKK79_05990.
- CoA + Apo-[acyl-carrier protein] => Acyl-carrier protein + Adenosine 3',5'-bisphosphate. CoA + Apo-[acyl-carrier protein] <=> Adenosine 3',5'-bisphosphate + Acyl-carrier protein (R01625, EC 2.7.8.7, 2.7.8.-). Catalysed by holo-[acyl-carrier protein] synthase: BKK79_17430; 4'-phosphopantetheinyl transferase: BKK79_35285.
- Pyruvate => (S)-2-Acetolactate. (S)-2-Acetolactate + CO2 <=> 2 Pyruvate (R00226, EC 2.2.1.6). Catalysed by acetolactate synthase I/II/III large subunit: BKK79_04980, BKK79_07235, BKK79_18870, BKK79_25730, BKK79_26480, BKK79_26535, BKK79_28260, BKK79_31915; acetolactate synthase I/III small subunit: BKK79_04975.
- (S)-2-Acetolactate => (R)-2,3-Dihydroxy-3-methylbutanoate. (R)-2,3-Dihydroxy-3-methylbutanoate + NADP+ <=> (S)-2-Acetolactate + NADPH + H+ (R04439, EC 1.1.1.86). Catalysed by ketol-acid reductoisomerase: BKK79_04970.
- (R)-2,3-Dihydroxy-3-methylbutanoate => 3-Methyl-2-oxobutanoic acid. (R)-2,3-Dihydroxy-3-methylbutanoate <=> 3-Methyl-2-oxobutanoic acid + H2O (R04441, EC 4.2.1.9). Catalysed by dihydroxy-acid dehydratase: BKK79_00210, BKK79_14980, BKK79_19545.
- 5,6-Dihydrouracil => 3-Ureidopropionate. 5,6-Dihydrouracil + H2O <=> 3-Ureidopropionate (R02269, EC 3.5.2.2). Catalysed by dihydropyrimidinase: BKK79_10175.
- 3-Ureidopropionate => beta-Alanine. 3-Ureidopropionate + H2O <=> beta-Alanine + CO2 + Ammonia (R00905, EC 3.5.1.6). Catalysed by beta-ureidopropionase / N-carbamoyl-L-amino-acid hydrolase: BKK79_00610, BKK79_00705, BKK79_10255, BKK79_25740, BKK79_26540.
- Pantetheine => Pantetheine 4'-phosphate. ATP + Pantetheine <=> ADP + Pantetheine 4'-phosphate (R02971, EC 2.7.1.33). Catalysed by type III pantothenate kinase: BKK79_09875.
- N-((R)-Pantothenoyl)-L-cysteine => (R)-4'-Phosphopantothenoyl-L-cysteine. ATP + N-((R)-Pantothenoyl)-L-cysteine <=> ADP + (R)-4'-Phosphopantothenoyl-L-cysteine (R04391, EC 2.7.1.33). Catalysed by type III pantothenate kinase: BKK79_09875.

## Modules complete in this genome
- Valine/isoleucine biosynthesis, pyruvate => valine / 2-oxobutanoate => isoleucine (M00019)
- Pantothenate biosynthesis, valine/L-aspartate => pantothenate (M00119)
- Coenzyme A biosynthesis, pantothenate => CoA (M00120)
